Starch and sucrose metabolism in Gardnerella vaginalis
Subsystem of 2702.331 (emmamglass/bacterialvaginosis_interactions), a genome-scale metabolic model of Gardnerella vaginalis. It holds 13 reactions and 19 genes.
The model file names no subsystems; reactions are grouped by the subsystem or pathway that their identifiers have in BiGG, VMH, KEGG or MetaCyc, so a group may be only a fragment of its pathway.
Gene identifiers with a prefix, such as noa:BKM31_32915, appear to be sequence matches in KEGG and can belong to other species.

1. D-Glucoside glucohydrolase (rxn06403_c), EC 3.2.1.21
   D-Glucoside + H2O ⇌ ROH + D-Glucose  (cytosol)
   Genes: noa:BKM31_32915 or now:GBF35_11770

2. Cellobiose Glucohydrolase (rxn33580_c), EC 3.2.1.21
   CELB + H2O ⇌ 2 beta-D-Glucose  (cytosol)
   Genes: noa:BKM31_32915 or now:GBF35_11770

3. Isomaltose 6-alpha-D-glucanohydrolase (rxn15233_c), EC 3.2.1.10
   Brachiose + H2O ⇌ beta-D-Glucose + ALPHA-D-GLUCOSE  (cytosol)
   Genes: gvg:HMPREF0421_20204

4. maltose glucohydrolase (rxn32595_c), EC 3.2.1.20
   Maltose + H2O ⇌ 2 ALPHA-D-GLUCOSE  (cytosol)
   Genes: bfr:BF1397 or gwc:GWCH70_0704 or ane:AN27039_2097

5. R06088 (rxn28256_c), EC 3.2.1.20, 3.2.1.26, 3.2.1.48
   H2O + Sucrose ⇌ FRUCTOSE + ALPHA-D-GLUCOSE  (cytosol)
   Genes: bfr:BF1397 or gwc:GWCH70_0704 or ane:AN27039_2097

6. Maltose:phosphate 1-beta-D-glucosyltransferase (rxn15222_c), EC 2.4.1.8
   beta-D-Glucose 1-phosphate + ALPHA-D-GLUCOSE → Phosphate + Maltose  (cytosol)
   Genes: cale:FDN13_04460

7. Maltose alpha-D-glucosylmutase (rxn15226_c), EC 5.4.99.16
   Maltose ⇌ TRHL  (cytosol)
   Genes: gvg:HMPREF0421_20243

8. 1,4-beta-D-Glucan glucohydrolase (rxn15523_c), EC 3.2.1.74
   Cellohexaose + H2O ⇌ Cellopentaose + ALPHA-D-GLUCOSE  (cytosol)

9. 1,4-beta-D-Glucan glucohydrolase (rxn15428_c), EC 3.2.1.74
   H2O + Cellopentaose ⇌ Cellotetraose + ALPHA-D-GLUCOSE  (cytosol)

10. 1,4-beta-D-Glucan glucohydrolase (rxn15521_c), EC 3.2.1.74
   H2O + Celloheptaose ⇌ Cellohexaose + ALPHA-D-GLUCOSE  (cytosol)

11. Hexokinase (rxn38344_c), EC 2.7.1.1, 2.7.1.4
   ATP + FRUCTOSE ⇌ ADP + H+ + 6-O-phosphonato-beta-D-fructofuranose  (cytosol)
   Genes: gvh:HMPREF9231_0350

12. 1,4-alpha-D-Glucan:orthophosphate alpha-D-glucosyltransferase (rxn31426_c), EC 2.4.1.1
   Amylose + Glucose-1-phosphate ⇌ Starch + Phosphate  (cytosol)
   Genes: gvh:HMPREF9231_0306 or gvg:HMPREF0421_21227 or ppac:PAP_09225 or gvh:HMPREF9231_1311 or gvg:HMPREF0421_21288 or gvg:HMPREF0421_20237 or gvh:HMPREF9231_0024

13. beta-D-Glucose 1-phosphate 1,6-phosphomutase (rxn01967_c), EC 5.4.2.6
   beta-D-Glucose 1-phosphate ⇌ beta-D-Glucose 6-phosphate  (cytosol)
   Genes: mbu:Mbur_1556 or aarg:Aargi30884_05980 or gvg:HMPREF0421_21248

Genes: noa:BKM31_32915, now:GBF35_11770, bfr:BF1397, gwc:GWCH70_0704, ane:AN27039_2097, gvh:HMPREF9231_0306, gvg:HMPREF0421_21227, ppac:PAP_09225, gvh:HMPREF9231_1311, gvg:HMPREF0421_21288, gvg:HMPREF0421_20237, gvh:HMPREF9231_0024, mbu:Mbur_1556, aarg:Aargi30884_05980, gvg:HMPREF0421_21248, cale:FDN13_04460, gvh:HMPREF9231_0350, gvg:HMPREF0421_20243, gvg:HMPREF0421_20204